Pathway: Pathogenic Escherichia coli infection - Escherichia coli 55989 (EAEC)
KEGG pathway eck05130
Organism: Escherichia coli 55989 (EAEC) (Prokaryotes > Bacteria > Enterobacteria > Escherichia)
Derived from the reference map by orthology, which does not show that the pathway is active here.
Class: Human Diseases > Infectious disease: bacterial

Enteropathogenic E. coli (EPEC) and enterohemorrhagic E. coli (EHEC) are closely related pathogenic strains of Escherichia coli. The hallmark of EPEC/EHEC infections is induction of attaching and effacing (A/E) lesions that damage intestinal epithelial cells. The capacity to form A/E lesions is encoded mainly by the locus of enterocyte effacement (LEE) pathogenicity island. Tir, Map, EspF, EspG are known LEE-encoded effector proteins secreted via the type III secretion system, which is also LEE-encoded, into the host cell. EPEC and EHEC Tir's link the extracellular bacterium to the cell cytoskeleton. Map and EspF are involved in mitochondrion membrane permeabilization. EspG interacts with tubulins and stimulates microtubule destabilization. LEE-encoded adhesin or intimin (Eae) is exported via the general secretory pathway to the periplasm, where it is inserted into the outer membrane. In addition to Tir, two potential host cell-carried intimin receptors, beta1 integrin (ITGB1) and nucleolin (NCL), have so far been identified. The distinguishing feature of EHEC is the elaboration of Shiga-like toxin (Stx). Stx cleaves ribosomal RNA, thereby disrupting protein synthesis and killing the intoxicated epithelial or endothelial cells.

Genes:
- gapC (EC55989_1547): glyceraldehyde-3-phosphate dehydrogenase C [K00134; EC 1.2.1.12]
- gapA (EC55989_1948): glyceraldehyde-3-phosphate dehydrogenase A [K00134; EC 1.2.1.12]
- eprI (EC55989_3139): Putative Type III secretion EprI protein [K03221]
